A KEGG organism pathway
Organism: Lactobacillus helveticus DPC 4571 (Prokaryotes > Bacteria > Bacilli > Lactobacillus)
Genes are placed on KEGG's reference pathway by orthology. The organism may not use every step.

Reactions:
  D-Glucose 1-phosphate => UDP-glucose. UTP + D-Glucose 1-phosphate <=> Diphosphate + UDP-glucose (R00289, EC 2.7.7.9). Catalysed by UTP--glucose-1-phosphate uridylyltransferase: lhv_0657, lhv_1784.
  D-Ribulose 5-phosphate <=> D-Xylulose 5-phosphate (R01529, EC 5.1.3.1). Catalysed by ribulose-phosphate 3-epimerase: lhv_1400.

Name of this pathway: Pentose and glucuronate interconversions - Lactobacillus helveticus DPC 4571
KEGG pathway lhe00040
Class: Metabolism > Carbohydrate metabolism
